SRR9275158.asm1 (Gibbons-Lab/2021_microbiome_course_data): Inorganic Ion Transport and Metabolism
Organism: an organism or community that the file does not name
60 reactions and 49 genes.
The model file names no subsystems; reactions are grouped by the subsystem or pathway that their identifiers have in BiGG, VMH, KEGG or MetaCyc, so a group may be only a fragment of its pathway.

1. Calcium / sodium antiporter (1:1) (CAt6pp)
   Calcium [cytosol] + Sodium [periplasm] ⇌ Calcium [periplasm] + Sodium [cytosol]
   Genes: k141_157_37

2. Copper (Cu+2) ABC transporter (periplasm) (CU2abcpp), EC 3.6.3.4
   ATP [cytosol] + Copper [cytosol] + H2O [cytosol] → ADP [cytosol] + Copper [periplasm] + H+ [cytosol] + Phosphate [cytosol]
   Genes: k141_162_59 or k141_57_20

3. 23dhbsz3  Fe III import (DHBSZ3FEtonex)
   2-3-dihydroxybenzoylserine trimer-Fe-III [extracellular space] + H+ [periplasm] → 2-3-dihydroxybenzoylserine trimer-Fe-III [periplasm] + H+ [cytosol]
   Genes: k141_7_7

4. 23dhbsz3 Fe III transport via ABC system periplasm (DHBSZ3FEabcpp)
   ATP [cytosol] + 2-3-dihydroxybenzoylserine trimer-Fe-III [periplasm] + H2O [cytosol] → ADP [cytosol] + 2-3-dihydroxybenzoylserine trimer-Fe-III [cytosol] + H+ [cytosol] + Phosphate [cytosol]
   Genes: k141_139_37 and k141_167_24 and k141_167_25

5. Fe(III)-(2,3-dihydroxybenzoylserine)3 reductase via NADPH (FE3DHBZS3R)
   2 2-3-dihydroxybenzoylserine trimer-Fe-III + NADPH → 2 2-3-dihydroxybenzoylserine trimer + 2 Fe2+ + 3 H+ + NADP+  (cytosol)

6. 23DHBS polymer hydrolase (DHBZS3H)
   2-3-dihydroxybenzoylserine trimer + H2O → 2-3-dihydroxybenzoylserine dimer + 2,3-dihydroxybenzoylserine + H+  (cytosol)

7. 23DHBS polymer hydrolase (DHBZS2H)
   2-3-dihydroxybenzoylserine dimer + H2O → 2 2,3-dihydroxybenzoylserine + H+  (cytosol)

8. Iron (Fe+2) transport out via proton antiport (periplasm) (FE2t3pp)
   Fe2+ [cytosol] + H+ [periplasm] → Fe2+ [periplasm] + H+ [cytosol]
   Genes: k141_50_54

9. Iron (II) transport via ABC system (periplasm) (FE2abcpp)
   ATP [cytosol] + Fe2+ [periplasm] + H2O [cytosol] → ADP [cytosol] + Fe2+ [cytosol] + H+ [cytosol] + Phosphate [cytosol]
   Genes: k141_181_3

10. Iron (II) transport in via proton symport (periplasm) (FE2t2pp)
   Fe2+ [periplasm] + H+ [periplasm] → Fe2+ [cytosol] + H+ [cytosol]
   Genes: k141_98_71

11. Iron transport from ferric-dicitrate via ABC system (periplasm) (FE3DCITabcpp)
   ATP [cytosol] + Fe(III)dicitrate [periplasm] + H2O [cytosol] → ADP [cytosol] + 2 Citrate [cytosol] + Iron (Fe3+) [cytosol] + H+ [cytosol] + Phosphate [cytosol]
   Genes: k141_167_24 or (k141_139_37 and k141_167_24 and k141_167_25)

12. Iron (III) transport via ABC system (periplasm to cytoplasm) (FE3abcpp), EC 3.6.3.30
   ATP [cytosol] + Iron (Fe3+) [periplasm] + H2O [cytosol] → ADP [cytosol] + Iron (Fe3+) [cytosol] + H+ [cytosol] + Phosphate [cytosol]
   Genes: k141_129_11 or (k141_129_11 and k141_181_51)

13. Fe-enterobactin transport via ABC system (periplasm) (FEENTERabcpp), EC 3.6.3.34
   ATP [cytosol] + Fe-enterobactin [periplasm] + H2O [cytosol] → ADP [cytosol] + Fe-enterobactin [cytosol] + H+ [cytosol] + Phosphate [cytosol]
   Genes: (k141_139_37 and k141_167_24) or (k141_139_37 and k141_167_24 and k141_167_25)

14. Fe-enterobactin reduction (Fe(III)-unloading) (FEENTERR1)
   FADH2 + 2 Fe-enterobactin → 2 Enterochelin + FAD + 2 Fe2+ + 2 H+  (cytosol)

15. Enterochelin transport (secretion periplasm) (FEENTERtex)
   Enterochelin [periplasm] + H+ [periplasm] → Enterochelin [extracellular space] + H+ [cytosol]

16. Mercury (Hg+2) ABC transporter (periplasm) (HG2abcpp)
   ATP [cytosol] + H2O [cytosol] + Mercury charged 2 [cytosol] → ADP [cytosol] + H+ [cytosol] + Mercury charged 2 [periplasm] + Phosphate [cytosol]
   Genes: k141_57_20

17. Mercury (Hg+2) transport out via proton antiport (periplasm) (HG2t3pp)
   H+ [periplasm] + Mercury charged 2 [cytosol] → H+ [cytosol] + Mercury charged 2 [periplasm]
   Genes: k141_50_54

18. Magnesium (+2) transport in via diffusion (MG2tpp)
   Magnesium [periplasm] → Magnesium [cytosol]
   Genes: k141_68_25 or k141_98_29

19. Magnesium (Mg+2) ABC transporter (ubtake, periplasm) (MG2uabcpp), EC 3.6.3.2
   ATP [cytosol] + H2O [cytosol] + Magnesium [periplasm] → ADP [cytosol] + H+ [cytosol] + Magnesium [cytosol] + Phosphate [cytosol]
   Genes: k141_45_1 or (k141_132_55 and k141_68_25)

20. Molybdate transport via ABC system (periplasm) (MOBDabcpp), EC 3.6.3.29
   ATP [cytosol] + H2O [cytosol] + Molybdate [periplasm] → ADP [cytosol] + H+ [cytosol] + Molybdate [cytosol] + Phosphate [cytosol]
   Genes: k141_177_30 or k141_181_51 or (k141_118_84 and k141_30_5)

21. Sodium proton antiporter (H:NA is 2) (periplasm) (NAt3_2pp)
   2 H+ [periplasm] + Sodium [cytosol] → 2 H+ [cytosol] + Sodium [periplasm]
   Genes: k141_129_58

22. Sodium transport out via proton antiport (cytoplasm to periplasm) (NAt3pp)
   H+ [periplasm] + Sodium [cytosol] → H+ [cytosol] + Sodium [periplasm]
   Genes: k141_142_11 or k141_21_23 or k141_70_65

23. Ammonia reversible transport (periplasm) (NH4tpp)
   Ammonium [periplasm] ⇌ Ammonium [cytosol]
   Genes: k141_29_7 (can also be spontaneous)

24. O2 transport via diffusion (periplasm) (O2tpp)
   O2 [periplasm] ⇌ O2 [cytosol]
   Genes: none (spontaneous)

25. Phosphate reversible transport via symport (periplasm) (PIt2rpp)
   H+ [periplasm] + Phosphate [periplasm] → H+ [cytosol] + Phosphate [cytosol]
   Genes: k141_98_34

26. Phosphate export via facillated diffusion (periplasm) (PItpp)
   Phosphate [cytosol] → Phosphate [periplasm]
   Genes: k141_101_34

27. Phosphate transport via ABC system (uptake, periplasm) (PIuabcpp), EC 3.6.3.27
   ATP [cytosol] + H2O [cytosol] + Phosphate [periplasm] → ADP [cytosol] + H+ [cytosol] + 2 Phosphate [cytosol]
   Genes: k141_177_29 and k141_177_30 and k141_177_31

28. Salmochelin S4 Fe III transport via ABC system periplasm (SALCHS4FEabcpp)
   ATP [cytosol] + H2O [cytosol] + Salmochelin-S4-Fe-III [periplasm] → ADP [cytosol] + H+ [cytosol] + Phosphate [cytosol] + Salmochelin-S4-Fe-III [cytosol]
   Genes: (k141_139_37 and k141_167_24) or (k141_139_37 and k141_167_24 and k141_167_25)

29. Salmochelin S4 Fe III reduction Fe III unloading (SALCHS4FER1)
   FADH2 + 2 Salmochelin-S4-Fe-III → FAD + 2 Fe2+ + 4 H+ + 2 Salmochelin-S4  (cytosol)

30. Salmochelin S4 transport secretion periplasm (SALCHS4tex)
   H+ [periplasm] + Salmochelin-S4 [periplasm] → H+ [cytosol] + Salmochelin-S4 [extracellular space]

31. Selenite transport via diffusion, cytosol (SELTt)
   Selenite [extracellular space] ⇌ Selenite [cytosol]

32. Selenatenate transport via ABC system (periplasm) (SELabcpp)
   ATP [cytosol] + H2O [cytosol] + Selenate [periplasm] → ADP [cytosol] + H+ [cytosol] + Phosphate [cytosol] + Selenate [cytosol]
   Genes: k141_181_51 or k141_53_11

33. SELt
   Selenate [extracellular space] ⇌ Selenate [cytosol]

34. Selenate transport via proton symport (periplasm) (SELtpp)
   2 H+ [periplasm] + Selenate [periplasm] → 2 H+ [cytosol] + Selenate [cytosol]
   Genes: k141_181_51

35. Selenite ABC transporter (periplasm) (SLNTabcpp)
   ATP [cytosol] + H2O [cytosol] + Selenite [periplasm] → ADP [cytosol] + H+ [cytosol] + Phosphate [cytosol] + Selenite [cytosol]
   Genes: k141_181_51

36. Selenite transport via proton symport (periplasm) (SLNTtpp)
   H+ [periplasm] + Selenite [periplasm] → H+ [cytosol] + Selenite [cytosol]
   Genes: k141_181_51

37. Sulfate transport in via proton symport (periplasm to cytoplasm) (SO4t2pp)
   H+ [periplasm] + Sulfate [periplasm] → H+ [cytosol] + Sulfate [cytosol]
   Genes: k141_50_103

38. Sulfate transport via ABC system (periplasm) (SULabcpp), EC 3.6.3.25
   ATP [cytosol] + H2O [cytosol] + Sulfate [periplasm] → ADP [cytosol] + H+ [cytosol] + Phosphate [cytosol] + Sulfate [cytosol]
   Genes: k141_132_34 or k141_177_30 or k141_181_51 or k141_53_11 or (k141_118_84 and k141_30_5)

39. Thiosulfate transport via ABC system (periplasm) (TSULabcpp), EC 3.6.3.25
   ATP [cytosol] + H2O [cytosol] + Thiosulfate [periplasm] → ADP [cytosol] + H+ [cytosol] + Phosphate [cytosol] + Thiosulfate [cytosol]
   Genes: k141_181_51 or k141_53_11 or (k141_118_84 and k141_30_5)

40. Cadmium (Cd+2) ABC transporter (periplasm) (CD2abcpp), EC 3.6.3.3, 3.6.3.46
   ATP [cytosol] + Cadmium [cytosol] + H2O [cytosol] → ADP [cytosol] + Cadmium [periplasm] + H+ [cytosol] + Phosphate [cytosol]
   Genes: k141_57_20

41. Cadmium (+2) transport in via permease (no H+) (CD2tpp)
   Cadmium [periplasm] → Cadmium [cytosol]

42. Cadmium (Cd+2) transport out via proton antiport (periplasm) (CD2t3pp)
   Cadmium [cytosol] + H+ [periplasm] → Cadmium [periplasm] + H+ [cytosol]
   Genes: k141_50_54

43. Chloride transport out via proton antiport (2:1) (periplasm) (CLt3_2pp)
   2 Chloride [cytosol] + H+ [periplasm] → 2 Chloride [periplasm] + H+ [cytosol]
   Genes: k141_126_76 or k141_16_18

44. Chloride ion transport in via diffusion (periplasm) (CLtipp)
   Chloride [periplasm] → Chloride [cytosol]

45. Cobalt (Co+2) ABC transporter (periplasm) (COBALT2abcpp)
   ATP [cytosol] + Co2+ [cytosol] + H2O [cytosol] → ADP [cytosol] + Co2+ [periplasm] + H+ [cytosol] + Phosphate [cytosol]
   Genes: k141_108_1 or k141_57_20

46. Cobalt transport in via permease (no H+) (COBALT2tpp)
   Co2+ [periplasm] → Co2+ [cytosol]
   Genes: k141_98_29

47. Cobalt (Co+2) transport out via proton antiport (periplasm) (COBALT2t3pp)
   Co2+ [cytosol] + H+ [periplasm] → Co2+ [periplasm] + H+ [cytosol]
   Genes: k141_50_54

48. Cobalt II transport via ABC system periplasm I (Cobalt2abcppI)
   ATP [cytosol] + Co2+ [periplasm] + H2O [cytosol] → ADP [cytosol] + Co2+ [cytosol] + H+ [cytosol] + Phosphate [cytosol]
   Genes: k141_108_1 or k141_166_8

49. Potassium ABC transporter (periplasm) (Kabcpp), EC 3.6.3.10, 3.6.3.12
   ATP [cytosol] + H2O [cytosol] + Potassium [periplasm] → ADP [cytosol] + H+ [cytosol] + Potassium [cytosol] + Phosphate [cytosol]
   Genes: (k141_132_38 and k141_132_39) or (k141_132_38 and k141_132_39 and k141_132_40) or (k141_132_38 and k141_132_39 and k141_132_40 and k141_132_53)

50. Potassium transport out via proton antiport (periplasm) (Kt3pp)
   H+ [periplasm] + Potassium [cytosol] → H+ [cytosol] + Potassium [periplasm]
   Genes: k141_107_8 or k141_142_11 or k141_69_12 or k141_98_72

51. Potassium transport in via proton symport (periplasm) (Kt2pp)
   H+ [periplasm] + Potassium [periplasm] → H+ [cytosol] + Potassium [cytosol]
   Genes: k141_126_87 or k141_3_31 or k141_69_60 or (k141_126_88 and k141_69_60)

52. Manganese (Mn+2) transport out via proton antiport (periplasm) (MN2t3pp)
   H+ [periplasm] + Manganese [cytosol] → H+ [cytosol] + Manganese [periplasm]
   Genes: k141_50_54

53. Manganese Mn2 transport via ABC system periplasm (MNabc_1), EC 3.6.3.35
   ATP [cytosol] + H2O [cytosol] + Manganese [periplasm] → ADP [cytosol] + H+ [cytosol] + Manganese [cytosol] + Phosphate [cytosol]
   Genes: k141_167_24 or k141_50_70

54. Nickle (Ni+2) ABC transporter (periplasm) (NI2abcpp), EC 3.6.3.24
   ATP [cytosol] + H2O [cytosol] + Nickel [cytosol] → ADP [cytosol] + H+ [cytosol] + Nickel [periplasm] + Phosphate [cytosol]
   Genes: k141_57_20

55. Nickel (+2) transport in via permease (no H+) (NI2tpp)
   Nickel [periplasm] → Nickel [cytosol]
   Genes: k141_98_29

56. Nickle (Ni+2) transport out via proton antiport (periplasm) (NI2t3pp)
   H+ [periplasm] + Nickel [cytosol] → H+ [cytosol] + Nickel [periplasm]
   Genes: k141_50_54

57. Nickel transport via ABC system (uptake, periplasm) (NI2uabcpp), EC 3.6.3.24
   ATP [cytosol] + H2O [cytosol] + Nickel [periplasm] → ADP [cytosol] + H+ [cytosol] + Nickel [cytosol] + Phosphate [cytosol]
   Genes: k141_108_1 or k141_136_41

58. Zinc (Zn+2) ABC transporter, efflux (periplasm) (ZN2abcpp), EC 3.6.3.5
   ATP [cytosol] + H2O [cytosol] + Zinc [cytosol] → ADP [cytosol] + H+ [cytosol] + Phosphate [cytosol] + Zinc [periplasm]
   Genes: k141_57_20

59. Zinc (Zn+2) transport via ABC system (periplasm) (ZNabcpp), EC 3.6.3.5
   ATP [cytosol] + H2O [cytosol] + Zinc [periplasm] → ADP [cytosol] + H+ [cytosol] + Phosphate [cytosol] + Zinc [cytosol]
   Genes: k141_50_70 or k141_98_21 or (k141_50_70 and k141_98_21)

60. Zinc (Zn+2) transport out via proton antiport (periplasm) (ZN2t3pp)
   H+ [periplasm] + Zinc [cytosol] → H+ [cytosol] + Zinc [periplasm]
   Genes: k141_50_54